Valine, leucine and isoleucine biosynthesis in an organism or community that the file does not name
Subsystem of AAA028G02 (celawson87/reverseEcology), a genome-scale metabolic model of an organism or community that the file does not name. It holds 8 reactions and 6 genes.
The model file names no subsystems; reactions are grouped by the subsystem or pathway that their identifiers have in BiGG, VMH, KEGG or MetaCyc, so a group may be only a fragment of its pathway.

reaction | equation | compartment | EC | gene rule | PMID
3-Carboxy-3-hydroxy-4-methylpentanoate 3-methyl-2-oxobutanoate-lyase | H2O + Acetyl-CoA + 3-Methyl-2-oxobutanoate => CoA + H+ + 2-Isopropylmalate | cytosol | 2.3.3.13, 4.1.3.12 | AAA028G02_CDS_1721 | -
2-Isopropylmalate hydro-lyase | 2-Isopropylmalate <=> H2O + 2-Isopropylmaleate | cytosol | 4.2.1.33 | AAA028G02_CDS_2116 or AAA028G02_CDS_2115 | -
3-Isopropylmalate hydro-lyase | 3-Isopropylmalate <=> H2O + 2-Isopropylmaleate | cytosol | 4.2.1.33 | AAA028G02_CDS_2115 and AAA028G02_CDS_2116 | -
2 3 Dihydroxy 3 methylpentanoate hydro lyase | 2,3-Dihydroxy-3-methylvalerate => H2O + 3MOP | cytosol | 4.2.1.9 | AAA028G02_CDS_2059 | -
3-Isopropylmalate:NAD+ oxidoreductase | NAD + 3-Isopropylmalate <=> NADH + H+ + 2-isopropyl-3-oxosuccinate | cytosol | 1.1.1.85 | AAA028G02_CDS_2064 | -
2 3 Dihydroxy 3 methylpentanoate NADP oxidoreductase | NADP + 2,3-Dihydroxy-3-methylvalerate <=> NADPH + H+ + (R)-3-Hydroxy-3-methyl-2-oxopentanoate | cytosol | 1.1.1.86 | AAA028G02_CDS_2062 | -
(S)-2-Aceto-2-hydroxybutanoate:NADP+ oxidoreductase (isomerizing) | 2-Aceto-2-hydroxybutanoate <=> (R)-3-Hydroxy-3-methyl-2-oxopentanoate | cytosol | 1.1.1.86, 5.4.99.3 | AAA028G02_CDS_2062 | -
2 3 Dihydroxy 3 methylbutanoate NADP oxidoreductase | NADP + 2,3-Dihydroxy-isovalerate <=> NADPH + H+ + 2-Oxo-3-hydroxyisovalerate | cytosol | 1.1.1.86 | AAA028G02_CDS_2062 | -